One subsystem of KBase model GCF_000737865.1, a genome-scale metabolic model of Bifidobacterium coryneforme: 20 reactions and 22 genes.
The model file names no subsystems; reactions are grouped by the subsystem or pathway that their identifiers have in BiGG, VMH, KEGG or MetaCyc, so a group may be only a fragment of its pathway.

1. Orotidine-5'-phosphate:diphosphate phospho-alpha-D-ribosyl-transferase, EC 2.4.2.10
   PRPP + Orotate -> PPi + H+ + Orotidylic acid  (cytosol)
   Genes: pyrE

2. orotidine-5'-phosphate carboxy-lyase (UMP-forming), EC 4.1.1.23
   H+ + Orotidylic acid -> CO2 + UMP  (cytosol)
   Genes: pyrF

3. (S)-Dihydroorotate amidohydrolase, EC 3.5.2.3
   H2O + S-Dihydroorotate <-> H+ + N-Carbamoyl-L-aspartate  (cytosol)
   Genes: bcor_RS03500

4. uracil hydro-lyase (adding D-ribose 5-phosphate;pseudouridine-5'-phosphate-forming), EC 3.2.-.-, 4.2.1.70
   Uracil + ribose-5-phosphate -> H2O + Pseudouridine 5'-phosphate  (cytosol)
   Genes: (bcor_RS05655 and truB) or (bcor_RS02070 and bcor_RS03245 and bcor_RS05140)

5. UMP:diphosphate phospho-alpha-D-ribosyltransferase, EC 2.4.2.9
   Uracil + PRPP -> PPi + H+ + UMP  (cytosol)
   Genes: upp

6. hydrogen-carbonate:L-glutamine amido-ligase (ADP-forming, carbamate-phosphorylating), EC 6.3.5.5
   H2O + 2 ATP + L-Glutamine + H2CO3 -> 2 ADP + Phosphate + L-Glutamate + 2 H+ + Carbamoylphosphate  (cytosol)
   Genes: carB and carA

7. Carbamoyl-phosphate:L-aspartate carbamoyltransferase, EC 2.1.3.2
   L-Aspartate + Carbamoylphosphate -> Phosphate + H+ + N-Carbamoyl-L-aspartate  (cytosol)
   Genes: pyrB or bcor_RS03505

8. CTP diphosphohydrolase (diphosphate-forming), EC 3.6.1.-, 3.6.1.65, 3.6.1.8
   PPi + CMP + 2 H+ -> H2O + CTP  (cytosol)

9. 2'-Deoxyuridine 5'-triphosphate:oxydized-thioredoxin 2'-oxidoreductase, EC 1.17.4.2
   CTP + trdrd -> H2O + dCTP + trdox  (cytosol)
   Genes: nrdD

10. dCTP aminohydrolase, EC 3.5.4.13
   H2O + H+ + dCTP -> NH3 + dUTP  (cytosol)
   Genes: dcd

11. dUTP nucleotidohydrolase, EC 3.6.1.19, 3.6.1.23
   H2O + dUTP -> PPi + 2 H+ + dUMP  (cytosol)
   Genes: dut

12. 5,10-Methylenetetrahydrofolate:dUMP C-methyltransferase, EC 2.1.1.45
   5-10-Methylenetetrahydrofolate + dUMP -> dTMP + Dihydrofolate  (cytosol)
   Genes: bcor_RS05390

13. ATP:dTMP phosphotransferase, EC 2.7.4.12, 2.7.4.13, 2.7.4.9
   ATP + H+ + dTMP -> ADP + dTDP  (cytosol)

14. NADPH:oxidized-thioredoxin oxidoreductase, EC 1.6.4.5, 1.8.1.9
   NADPH + H+ + trdox <-> NADP + trdrd  (cytosol)
   Genes: trxB

15. 2'-Deoxyuridine 5'-triphosphate:oxydized-thioredoxin 2'-oxidoreductase, EC 1.17.4.2
   UTP + trdrd -> H2O + dUTP + trdox  (cytosol)
   Genes: nrdD

16. 2'-Deoxycytidine diphosphate:oxidized-thioredoxin 2'-oxidoreductase, EC 1.17.4.1
   CDP + trdrd -> H2O + dCDP + trdox  (cytosol)
   Genes: nrdE and nrdI and nrdF and nrdF

17. 2'-Deoxyuridine 5'-diphosphate:oxidized-thioredoxin 2'-oxidoreductase, EC 1.17.4.1
   UDP + trdrd -> H2O + dUDP + trdox  (cytosol)
   Genes: nrdE and nrdI and nrdF and nrdF

18. UTP:ammonia ligase(ADP-forming), EC 6.3.4.2
   ATP + NH3 + UTP <-> ADP + Phosphate + CTP + 2 H+  (cytosol)
   Genes: bcor_RS03725

19. CTP aminohydrolase, EC 3.5.4.13
   H2O + CTP + H+ -> NH3 + UTP  (cytosol)
   Genes: dcd

20. UTP:L-glutamine amido-ligase (ADP-forming), EC 6.3.4.2
   H2O + ATP + L-Glutamine + UTP -> ADP + Phosphate + L-Glutamate + CTP + 2 H+  (cytosol)
   Genes: bcor_RS03725

Genes: nrdD, pyrF, pyrE, bcor_RS03500, bcor_RS05655, truB, bcor_RS02070, bcor_RS03245, bcor_RS05140, upp, bcor_RS03725, pyrB, bcor_RS03505, dcd, carB, carA, nrdE, nrdI, nrdF, dut, trxB, bcor_RS05390

Subsystem: Pyrimidine metabolism